Reactions with no subsystem in Streptococcus mutans TCI 125
Subsystem of AGORA2 Streptococcus mutans TCI 125, a genome-scale metabolic model of Streptococcus mutans TCI 125, version 2.01. It holds 9 reactions and 13 genes.

1. ATP synthase (four protons for one ATP) (ATPS4), EC 3.6.3.14
   ADP [cytosol] + 4 H+ [extracellular space] + phosphate [cytosol] -> ATP [cytosol] + H2O [cytosol] + 3 H+ [cytosol]
   Genes: K75_RS0106725 and unknown genes and K75_RS0106720 and unknown gene and K75_RS0106730 and (K75_RS0106715 or I6L88_RS02085 [WP_002262939.1]) and K75_RS0106735

2. cytochrome oxidase bd (ubiquinol-8: 2 protons) (CYTBD), EC 1.10.3.14
   2 H+ [cytosol] + 0.5 O2 [cytosol] + Ubiquinol-8 [cytosol] -> H2O [cytosol] + 2 H+ [extracellular space] + Ubiquinone-8 [cytosol]
   Genes: unknown gene and K75_RS0105145 and unknown genes and K75_RS0105140

3. Fe2 NAD oxidoreductase (FE2DH)
   2 Fe2+ + H+ + NAD+ <-> 2 Fe3+ + NADH  (cytosol)
   Genes: K75_RS0102395

4. bio1
   0.0079397 10-Formyltetrahydrofolate + 0.0079397 2-Demethylmenaquinone 8 + 0.0079397 5-Methyltetrahydrofolate + 0.0079397 acyl carrier protein + 0.0018061 Peptidoglycan polymer (n subunits) + 0.0079397 Adenosylcobalamin + 0.0018061 Anteisoheptadecanoyllipoteichoic acid (n=24), linked, unsubstituted + 0.0018061 Anteisoheptadecanoyllipoteichoic acid (n=24), linked, N-acetyl-D-glucosamine + 0.0018061 Anteisoheptadecanoyllipoteichoic acid (n=24), linked, D-alanine substituted + 0.0018061 Anteisoheptadecanoyllipoteichoic acid (n=24), linked, glucose substituted + 0.26756 L-alanine + 0.0079397 S-Adenosyl-L-methionine + 0.1934 L-arginine + 0.14833 L-asparagine + 0.14833 L-aspartate + 41.2914 ATP + 0.0079397 calcium(2+) + 0.0079397 Chloride + 0.0085871 cardiolipin (tetraoctadecanoyl, n-C18:0) + 0.0085871 cardiolipin (14-methyl-hexadecanoyl, anteiso-C17) + 0.0085871 cardiolipin (15-methyl-hexadecanoyl, iso-C17) + 0.0079397 CoA + 0.0079397 Co2+ + 0.026124 CTP + 0.0079397 Cu2+ + 0.056954 L-cysteine + 0.016986 dATP + 0.0098908 dCTP + 0.0098908 dGTP + DNA replication + 0.016986 dTTP + 0.0079397 FAD + 0.0079397 Fe2+ + 0.0079397 Fe3+ + 0.261 L-glutamine + 0.261 L-glutamate + 0.40933 Glycine + 0.0018061 glycerol teichoic acid (n=45), linked, unsubstituted + 0.0018061 glycerol teichoic acid (n=45), linked, D-ala substituted + 0.0018061 glycerol teichoic acid (n=45), linked, glucose substituted + 0.0079397 Reduced glutathione + 0.042403 GTP + 41.257 H+ + 0.081948 L-histidine + 0.0018061 Isoheptadecanoyllipoteichoic acid (n=24), linked, unsubstituted + 0.0018061 Isoheptadecanoyllipoteichoic acid (n=24), linked, N-acetyl-D-glucosamine + 0.0018061 Isoheptadecanoyllipoteichoic acid (n=24), linked, D-alanine substituted + 0.0018061 Isoheptadecanoyllipoteichoic acid (n=24), linked, glucose substituted + 0.27043 L-isoleucine + 0.0079397 potassium + 0.34746 L-leucine + 0.3237 L-lysine + 0.1135 L-methionine + 0.0079397 magnesium + 0.0079397 Mn2+ + 0.0079397 Menaquinone 8 + 0.0079397 NAD+ + 0.0079397 NADP+ + 0.0085871 phosphatidylethanolamine (dioctadecanoyl, n-C18:0) + 0.0085871 Phosphatidylethanolamine (14-methyl-hexadecanoyl, anteiso-C17) + 0.0085871 Phosphatidylethanolamine (15-methyl-hexadecanoyl, iso-C17) + 0.0085871 Phosphatidylglycerol (dioctadecanoyl, n-C18:0) + 0.0085871 Phosphatidylglycerol (14-methyl-hexadecanoyl, anteiso-C17) + 0.0085871 Phosphatidylglycerol (15-methyl-hexadecanoyl, iso-C17) + 0.17619 L-phenylalanine + 0.0079397 Protoheme + 0.16103 L-proline + Protein biosynthesis + 0.0079397 Putrescine + 0.0079397 Pyridoxal 5-phosphate + 0.0079397 Ubiquinone-8 + 0.0079397 Riboflavin + RNA transcription + 0.21675 L-serine + 0.0079397 Siroheme + 0.0079397 sulfate + 0.0079397 Spermidine + 0.0018061 Stearoyllipoteichoic acid (n=24), linked, unsubstituted + 0.0018061 Stearoyllipoteichoic acid (n=24), linked, N-acetyl-D-glucosamine + 0.0018061 Stearoyllipoteichoic acid (n=24), linked, D-alanine substituted + 0.0018061 Stearoyllipoteichoic acid (n=24), linked, glucose substituted + 0.0018061 minor teichoic acid (acetylgalactosamine glucose phosphate, n=30) + 0.0079397 5,6,7,8-Tetrahydrofolate + 0.0079397 Thiamine diphosphate + 0.18684 L-threonine + 0.054496 L-tryptophan + 0.11104 L-tyrosine + 0.0018061 Undecaprenyl diphosphate + 0.028225 UTP + 0.30772 L-valine + 0.0079397 Zinc -> 0.0072242 Peptidoglycan polymer (n-1 subunits) + 41.257 ADP + 0.0079397 apoprotein + Produced biomass + 0.0079397 Cobinamide + 0.0079397 5,6-Dimethylbenzimidazole + 45.354 H2O + 41.2491 phosphate + 0.1849 Diphosphate  (cytosol)

5. flavin reductase (NAD) (FLVRx), EC 1.5.1.36, 1.5.1.41
   H+ + NADH + Riboflavin -> NAD+ + Reduced riboflavin  (cytosol)
   Genes: K75_RS0102535

6. ferredoxin oxidoreductase (FRDOr), EC 1.18.1.2
   Reduced ferredoxin + NADP+ <-> Oxidized ferredoxin + H+ + NADPH  (cytosol)
   Genes: WP_002271153.1

7. NADH dehydrogenase (menaquinone-8 & 0 protons) (NADH10), EC 1.6.5.3
   H+ + Menaquinone 8 + NADH -> Menaquinol 8 + NAD+  (cytosol)
   Genes: WP_011074505.1 or I6L88_RS06350 [WP_002262062.1]

8. NADH dehydrogenase (ubiquinone-8 ) (NADH5), EC 1.6.5.3
   H+ + NADH + Ubiquinone-8 -> NAD+ + Ubiquinol-8  (cytosol)
   Genes: I6L88_RS06350 [WP_002262062.1] or WP_011074505.1

9. NADH dehydrogenase (demethylmenaquinone-8 & 0 protons) (NADH9), EC 1.6.5.3
   2-Demethylmenaquinone 8 + H+ + NADH -> 2-Demethylmenaquinol 8 + NAD+  (cytosol)
   Genes: I6L88_RS06350 [WP_002262062.1] or WP_011074505.1